Purine metabolism in an organism or community that the file does not name
Subsystem of bin18.mdl (vicru93/Community-scale-metabolic-modelling-in-AD), a genome-scale metabolic model of an organism or community that the file does not name. It holds 50 reactions and 53 genes.
The model file names no subsystems; reactions are grouped by the subsystem or pathway that their identifiers have in BiGG, VMH, KEGG or MetaCyc, so a group may be only a fragment of its pathway.

1. XTP pyrophosphohydrolase, EC 3.6.1.66, 3.6.1.-, 3.6.1.19
   H2O + XTP => PPi + 2 H+ + XMP  (cytosol)
   Genes: bin18_SPAdes_re-assembly_contigs.fa_assembly.RAST.CDS.119
   Rhea 28613, 28611; KEGG R02720; MetaNetX MNXR102051, MNXR138659

2. Xanthosine-5'-phosphate:L-glutamine amido-ligase (AMP-forming), EC 6.3.5.2
   H2O + ATP + L-Glutamine + XMP => PPi + AMP + L-Glutamate + 3 H+ + GMP  (cytosol)
   Genes: bin18_SPAdes_re-assembly_contigs.fa_assembly.RAST.CDS.427 or bin18_SPAdes_re-assembly_contigs.fa_assembly.RAST.CDS.427
   Rhea 11683, 11681; KEGG R01231; MetaNetX MNXR138486, MNXR100384

3. Guanosine 5'-monophosphate phosphohydrolase, EC 3.1.3.5
   H2O + GMP => Phosphate + Guanosine  (cytosol)
   Genes: bin18_SPAdes_re-assembly_contigs.fa_assembly.RAST.CDS.739 and bin18_SPAdes_re-assembly_contigs.fa_assembly.RAST.CDS.739_mRNA
   Rhea 27715, 27717; KEGG R01227; MetaNetX MNXR100381

4. guanosine:phosphate alpha-D-ribosyltransferase, EC 2.4.2.15, 2.4.2.1
   Phosphate + Guanosine <=> Guanine + Ribose 1-phosphate  (cytosol)
   Genes: bin18_SPAdes_re-assembly_contigs.fa_assembly.RAST.CDS.1742 and bin18_SPAdes_re-assembly_contigs.fa_assembly.RAST.CDS.1742_mRNA
   Rhea 13236; KEGG R02147; MetaNetX MNXR103345

5. GMP:diphosphate 5-phospho-alpha-D-ribosyltransferase, EC 2.4.2.22, 2.4.2.8, 2.4.2.7
   PRPP + Guanine => PPi + H+ + GMP  (cytosol)
   Genes: bin18_SPAdes_re-assembly_contigs.fa_assembly.RAST.CDS.71 and bin18_SPAdes_re-assembly_contigs.fa_assembly.RAST.CDS.71_mRNA
   Rhea 25427; KEGG R01229; MetaNetX MNXR100409

6. ATP:GMP phosphotransferase, EC 2.7.4.8
   ATP + H+ + GMP <=> ADP + GDP  (cytosol)
   Genes: bin18_SPAdes_re-assembly_contigs.fa_assembly.RAST.CDS.235 and bin18_SPAdes_re-assembly_contigs.fa_assembly.RAST.CDS.235_mRNA
   Rhea 20783; KEGG R00332; MetaNetX MNXR100144

7. Deoxyguanosine:orthophosphate ribosyltransferase, EC 2.4.2.4, 2.4.2.1
   Phosphate + Deoxyguanosine <=> Guanine + deoxyribose-1-phosphate  (cytosol)
   Genes: bin18_SPAdes_re-assembly_contigs.fa_assembly.RAST.CDS.1742 and bin18_SPAdes_re-assembly_contigs.fa_assembly.RAST.CDS.1742_mRNA
   Rhea 27741; KEGG R01969; MetaNetX MNXR103346, MNXR138729

8. Guanine aminohydrolase, EC 3.5.4.3
   H2O + H+ + Guanine => NH3 + XAN  (cytosol)
   Genes: bin18_SPAdes_re-assembly_contigs.fa_assembly.RAST.CDS.280 and bin18_SPAdes_re-assembly_contigs.fa_assembly.RAST.CDS.280_mRNA and bin18_SPAdes_re-assembly_contigs.fa_assembly.RAST.CDS.633
   Rhea 14668, 14666; KEGG R01676; MetaNetX MNXR100464

9. hypoxanthine:NAD+ oxidoreductase, EC 1.17.1.4
   H2O + NAD + HYXN <=> NADH + H+ + XAN  (cytosol)
   Genes: bin18_SPAdes_re-assembly_contigs.fa_assembly.RAST.CDS.1191 and bin18_SPAdes_re-assembly_contigs.fa_assembly.RAST.CDS.1550 and bin18_SPAdes_re-assembly_contigs.fa_assembly.RAST.CDS.1378 and bin18_SPAdes_re-assembly_contigs.fa_assembly.RAST.CDS.1192_mRNA and bin18_SPAdes_re-assembly_contigs.fa_assembly.RAST.CDS.1193_mRNA and bin18_SPAdes_re-assembly_contigs.fa_assembly.RAST.CDS.173 and bin18_SPAdes_re-assembly_contigs.fa_assembly.RAST.CDS.1550_mRNA and bin18_SPAdes_re-assembly_contigs.fa_assembly.RAST.CDS.1378_mRNA and bin18_SPAdes_re-assembly_contigs.fa_assembly.RAST.CDS.1193 and bin18_SPAdes_re-assembly_contigs.fa_assembly.RAST.CDS.1857 and bin18_SPAdes_re-assembly_contigs.fa_assembly.RAST.CDS.1192 and bin18_SPAdes_re-assembly_contigs.fa_assembly.RAST.CDS.1191_mRNA
   Rhea 24673, 24671; KEGG R01768; MetaNetX MNXR100747

10. xanthine:NAD+ oxidoreductase, EC 1.17.1.4, 1.1.1.204
   H2O + NAD + XAN => NADH + H+ + Urate  (cytosol)
   Genes: bin18_SPAdes_re-assembly_contigs.fa_assembly.RAST.CDS.1191 and bin18_SPAdes_re-assembly_contigs.fa_assembly.RAST.CDS.1550 and bin18_SPAdes_re-assembly_contigs.fa_assembly.RAST.CDS.1378 and bin18_SPAdes_re-assembly_contigs.fa_assembly.RAST.CDS.1192_mRNA and bin18_SPAdes_re-assembly_contigs.fa_assembly.RAST.CDS.1193_mRNA and bin18_SPAdes_re-assembly_contigs.fa_assembly.RAST.CDS.173 and bin18_SPAdes_re-assembly_contigs.fa_assembly.RAST.CDS.1550_mRNA and bin18_SPAdes_re-assembly_contigs.fa_assembly.RAST.CDS.1378_mRNA and bin18_SPAdes_re-assembly_contigs.fa_assembly.RAST.CDS.1193 and bin18_SPAdes_re-assembly_contigs.fa_assembly.RAST.CDS.1857 and bin18_SPAdes_re-assembly_contigs.fa_assembly.RAST.CDS.1192 and bin18_SPAdes_re-assembly_contigs.fa_assembly.RAST.CDS.1191_mRNA
   Rhea 16672; KEGG R02103; MetaNetX MNXR105225

11. XMP:pyrophosphate phosphoribosyltransferase, EC 2.4.2.22, 2.4.2.8
   PRPP + XAN => PPi + H+ + XMP  (cytosol)
   Genes: bin18_SPAdes_re-assembly_contigs.fa_assembly.RAST.CDS.802_mRNA and bin18_SPAdes_re-assembly_contigs.fa_assembly.RAST.CDS.802
   Rhea 10802, 10803; KEGG R02142; MetaNetX MNXR105243, MNXR138922

12. Xanthosine 5'-phosphate phosphohydrolase, EC 3.1.3.5
   H2O + XMP => Phosphate + Xanthosine  (cytosol)
   Genes: bin18_SPAdes_re-assembly_contigs.fa_assembly.RAST.CDS.739 and bin18_SPAdes_re-assembly_contigs.fa_assembly.RAST.CDS.739_mRNA
   Rhea 28533, 28531; KEGG R02719; MetaNetX MNXR102029, MNXR138658

13. Xanthosine:orthophosphate ribosyltransferase, EC 2.4.2.-, 2.4.2.1
   Phosphate + Xanthosine <=> XAN + Ribose 1-phosphate  (cytosol)
   Genes: bin18_SPAdes_re-assembly_contigs.fa_assembly.RAST.CDS.1742 and bin18_SPAdes_re-assembly_contigs.fa_assembly.RAST.CDS.1742_mRNA
   Rhea 27639, 27641; KEGG R02297; MetaNetX MNXR103349

14. inosine:phosphate alpha-D-ribosyltransferase, EC 2.4.2.15, 2.4.2.1
   Phosphate + Inosine <=> HYXN + Ribose 1-phosphate  (cytosol)
   Genes: bin18_SPAdes_re-assembly_contigs.fa_assembly.RAST.CDS.1742 and bin18_SPAdes_re-assembly_contigs.fa_assembly.RAST.CDS.1742_mRNA
   Rhea 27649; KEGG R01863; MetaNetX MNXR103347

15. IMP:diphosphate phospho-D-ribosyltransferase, EC 2.4.2.8
   PRPP + HYXN => PPi + H+ + IMP  (cytosol)
   Genes: bin18_SPAdes_re-assembly_contigs.fa_assembly.RAST.CDS.71 and bin18_SPAdes_re-assembly_contigs.fa_assembly.RAST.CDS.71_mRNA
   Rhea 17976, 17975; KEGG R01132; MetaNetX MNXR100752

16. Inosine 5'-monophosphate phosphohydrolase, EC 3.1.3.5, 3.1.3.99
   H2O + IMP => Phosphate + Inosine  (cytosol)
   Genes: bin18_SPAdes_re-assembly_contigs.fa_assembly.RAST.CDS.739 and bin18_SPAdes_re-assembly_contigs.fa_assembly.RAST.CDS.739_mRNA
   Rhea 27719, 27721; KEGG R01126; MetaNetX MNXR102030

17. IMP 1,2-hydrolase (decyclizing), EC 2.1.2.3, 3.5.4.10
   H2O + IMP <=> FAICAR  (cytosol)
   Genes: bin18_SPAdes_re-assembly_contigs.fa_assembly.RAST.CDS.1249
   Rhea 18448; KEGG R01127; MetaNetX MNXR100783

18. 10-Formyltetrahydrofolate:5'-phosphoribosyl-5-amino-4-imidazolecarboxamide formyltransferase, EC 2.1.2.3
   10-Formyltetrahydrofolate + AICAR <=> Tetrahydrofolate + FAICAR  (cytosol)
   Genes: bin18_SPAdes_re-assembly_contigs.fa_assembly.RAST.CDS.1249
   Rhea 22195; KEGG R04560; MetaNetX MNXR139287

19. Deoxyinosine:orthophosphate ribosyltransferase, EC 2.4.2.4, 2.4.2.1
   Phosphate + Deoxyinosine <=> HYXN + deoxyribose-1-phosphate  (cytosol)
   Genes: bin18_SPAdes_re-assembly_contigs.fa_assembly.RAST.CDS.1742 and bin18_SPAdes_re-assembly_contigs.fa_assembly.RAST.CDS.1742_mRNA
   Rhea 27753; KEGG R02748; MetaNetX MNXR103348, MNXR138730

20. Deoxyadenosine:orthophosphate ribosyltransferase, EC 2.4.2.1
   Phosphate + Deoxyadenosine <=> Adenine + deoxyribose-1-phosphate  (cytosol)
   Genes: bin18_SPAdes_re-assembly_contigs.fa_assembly.RAST.CDS.1742 and bin18_SPAdes_re-assembly_contigs.fa_assembly.RAST.CDS.1742_mRNA
   Rhea 27745; KEGG R02557; MetaNetX MNXR103344, MNXR138728

21. Adenine aminohydrolase, EC 3.5.4.2
   H2O + H+ + Adenine => NH3 + HYXN  (cytosol)
   Genes: bin18_SPAdes_re-assembly_contigs.fa_assembly.RAST.CDS.758_mRNA and bin18_SPAdes_re-assembly_contigs.fa_assembly.RAST.CDS.758
   Rhea 23691, 23689; KEGG R01244; MetaNetX MNXR95443

22. Adenosine:phosphate alpha-D-ribosyltransferase, EC 2.4.2.1
   Phosphate + Adenosine <=> Adenine + Ribose 1-phosphate  (cytosol)
   Genes: bin18_SPAdes_re-assembly_contigs.fa_assembly.RAST.CDS.1742 and bin18_SPAdes_re-assembly_contigs.fa_assembly.RAST.CDS.1742_mRNA
   Rhea 27645; KEGG R01561; MetaNetX MNXR103343

23. guanosine-3',5'-bis(diphosphate) 3'-diphosphohydrolase, EC 3.1.7.2
   H2O + Guanosine 3',5'-bis(diphosphate) => PPi + GDP  (cytosol)
   Genes: bin18_SPAdes_re-assembly_contigs.fa_assembly.RAST.CDS.827
   Rhea 14256, 14254; KEGG R00336; MetaNetX MNXR103109

24. ATP:AMP phosphotransferase, EC 2.7.4.3
   ATP + AMP + H+ <=> 2 ADP  (cytosol)
   Genes: bin18_SPAdes_re-assembly_contigs.fa_assembly.RAST.CDS.1075 and bin18_SPAdes_re-assembly_contigs.fa_assembly.RAST.CDS.1075_mRNA
   Rhea 12976; KEGG R00127; MetaNetX MNXR95450

25. 2'-Deoxyguanosine 5'-monophosphate phosphohydrolase, EC 3.1.3.5
   H2O + dGMP => Phosphate + Deoxyguanosine  (cytosol)
   Genes: bin18_SPAdes_re-assembly_contigs.fa_assembly.RAST.CDS.739 and bin18_SPAdes_re-assembly_contigs.fa_assembly.RAST.CDS.739_mRNA
   Rhea 29382; KEGG R01968; MetaNetX MNXR102038

26. 2'-Deoxyguanosine 5'-triphosphate:oxydized-thioredoxin 2'-oxidoreductase, EC 1.17.4.2
   GTP + trdrd => H2O + dGTP + trdox  (cytosol)
   Genes: bin18_SPAdes_re-assembly_contigs.fa_assembly.RAST.CDS.1770_mRNA and bin18_SPAdes_re-assembly_contigs.fa_assembly.RAST.CDS.1770
   KEGG R02020; MetaNetX MNXR104073

27. dGTP:pyruvate 2-O-phosphotransferase, EC 2.7.1.40
   Pyruvate + dGTP <=> Phosphoenolpyruvate + H+ + dGDP  (cytosol)
   Genes: bin18_SPAdes_re-assembly_contigs.fa_assembly.RAST.CDS.77 and bin18_SPAdes_re-assembly_contigs.fa_assembly.RAST.CDS.77_mRNA
   Rhea 30794; KEGG R01858; MetaNetX MNXR95613

28. dATP:pyruvate 2-O-phosphotransferase, EC 2.7.1.40
   Pyruvate + dATP <=> Phosphoenolpyruvate + H+ + dADP  (cytosol)
   Genes: bin18_SPAdes_re-assembly_contigs.fa_assembly.RAST.CDS.77 and bin18_SPAdes_re-assembly_contigs.fa_assembly.RAST.CDS.77_mRNA
   Rhea 30730; KEGG R01138; MetaNetX MNXR97145

29. ATP:dAMP phosphotransferase, EC 2.7.4.3, 2.7.4.11
   ATP + H+ + dAMP <=> ADP + dADP  (cytosol)
   Genes: bin18_SPAdes_re-assembly_contigs.fa_assembly.RAST.CDS.1075 and bin18_SPAdes_re-assembly_contigs.fa_assembly.RAST.CDS.1075_mRNA
   Rhea 23103; KEGG R01547; MetaNetX MNXR96117

30. ATP:dADP phosphotransferase, EC 2.7.4.6
   ATP + dADP <=> ADP + dATP  (cytosol)
   Genes: bin18_SPAdes_re-assembly_contigs.fa_assembly.RAST.CDS.1402_mRNA and bin18_SPAdes_re-assembly_contigs.fa_assembly.RAST.CDS.1402
   Rhea 27677, 27675; KEGG R01137; MetaNetX MNXR101940

31. ATP:(d)GMP phosphotransferase, EC 2.7.4.8, 2.7.4.12
   ATP + H+ + dGMP <=> ADP + dGDP  (cytosol)
   Genes: bin18_SPAdes_re-assembly_contigs.fa_assembly.RAST.CDS.235 and bin18_SPAdes_re-assembly_contigs.fa_assembly.RAST.CDS.235_mRNA
   Rhea 12700, 12698; KEGG R02090; MetaNetX MNXR97320

32. ATP:dGDP phosphotransferase, EC 2.7.4.6
   ATP + dGDP <=> ADP + dGTP  (cytosol)
   Genes: bin18_SPAdes_re-assembly_contigs.fa_assembly.RAST.CDS.1402_mRNA and bin18_SPAdes_re-assembly_contigs.fa_assembly.RAST.CDS.1402
   Rhea 27693, 27691; KEGG R01857; MetaNetX MNXR96118

33. ATP:GDP phosphotransferase, EC 2.7.4.6
   ATP + GDP <=> ADP + GTP  (cytosol)
   Genes: bin18_SPAdes_re-assembly_contigs.fa_assembly.RAST.CDS.1402_mRNA and bin18_SPAdes_re-assembly_contigs.fa_assembly.RAST.CDS.1402
   Rhea 27689, 27687; KEGG R00330; MetaNetX MNXR96119

34. P1,P4-bis(5'-adenosyl)-tetraphosphate adenylohydrolase, EC 3.6.1.61, 3.6.1.17
   H2O + AppppA <=> ATP + AMP + H+  (cytosol)
   Genes: bin18_SPAdes_re-assembly_contigs.fa_assembly.RAST.CDS.81
   Rhea 32042; KEGG R00184; MetaNetX MNXR95857

35. ATP:IDP phosphotransferase, EC 2.7.4.6
   ATP + IDP <=> ADP + ITP  (cytosol)
   Genes: bin18_SPAdes_re-assembly_contigs.fa_assembly.RAST.CDS.1402_mRNA and bin18_SPAdes_re-assembly_contigs.fa_assembly.RAST.CDS.1402
   Rhea 30350; KEGG R00722; MetaNetX MNXR101941

36. Inosine 5'-triphosphate pyrophosphohydrolase, EC 3.6.1.-, 3.6.1.19, 3.6.1.8
   H2O + ITP => PPi + 2 H+ + IMP  (cytosol)
   Genes: bin18_SPAdes_re-assembly_contigs.fa_assembly.RAST.CDS.119
   Rhea 29400, 29402; KEGG R00720; MetaNetX MNXR102056

37. ADPribose ribophosphohydrolase, EC 3.6.1.13, 3.6.1.-, 3.6.1.53, 3.6.1.21
   H2O + ADPribose => AMP + 2 H+ + ribose-5-phosphate  (cytosol)
   Genes: bin18_SPAdes_re-assembly_contigs.fa_assembly.RAST.CDS.10_mRNA and bin18_SPAdes_re-assembly_contigs.fa_assembly.RAST.CDS.10
   Rhea 10415, 10413; KEGG R01054; MetaNetX MNXR106807

38. 2'-Deoxyadenosine 5'-diphosphate:oxidized-thioredoxin 2'-oxidoreductase, EC 1.17.4.1
   ADP + trdrd => H2O + dADP + trdox  (cytosol)
   Genes: bin18_SPAdes_re-assembly_contigs.fa_assembly.RAST.CDS.1139_mRNA and bin18_SPAdes_re-assembly_contigs.fa_assembly.RAST.CDS.1139
   Rhea 28037, 28036; KEGG R02017; MetaNetX MNXR104060

39. GTP:pyruvate 2-O-phosphotransferase, EC 2.7.1.40
   Pyruvate + GTP => GDP + Phosphoenolpyruvate + H+  (cytosol)
   Genes: bin18_SPAdes_re-assembly_contigs.fa_assembly.RAST.CDS.77 and bin18_SPAdes_re-assembly_contigs.fa_assembly.RAST.CDS.77_mRNA
   Rhea 30298; KEGG R00430; MetaNetX MNXR100460

40. ATP:GTP 3'-diphosphotransferase, EC 2.7.6.5
   ATP + GTP => AMP + 2 H+ + Guanosine 5'-triphosphate,3'-diphosphate  (cytosol)
   Genes: bin18_SPAdes_re-assembly_contigs.fa_assembly.RAST.CDS.827 or (bin18_SPAdes_re-assembly_contigs.fa_assembly.RAST.CDS.1470_mRNA and bin18_SPAdes_re-assembly_contigs.fa_assembly.RAST.CDS.1470)
   Rhea 22089, 22091; KEGG R00429; MetaNetX MNXR100457

41. ATP diphosphate-lyase (cyclizing; 3',5'-cyclic-AMP-forming), EC 4.6.1.1
   ATP => PPi + H+ + cAMP  (cytosol)
   Genes: bin18_SPAdes_re-assembly_contigs.fa_assembly.RAST.CDS.1724_mRNA and bin18_SPAdes_re-assembly_contigs.fa_assembly.RAST.CDS.1724
   Rhea 15392, 15390; KEGG R00089; MetaNetX MNXR95444

42. GTP phosphohydrolase (vesicle-releasing), EC 3.6.5.1, 3.6.5.3, 3.6.5.6, 3.6.5.2, 3.6.1.5, 3.6.1.15, 3.6.5.4, 3.6.5.5
   H2O + GTP => Phosphate + GDP + H+  (cytosol)
   Genes: bin18_SPAdes_re-assembly_contigs.fa_assembly.RAST.CDS.223 and bin18_SPAdes_re-assembly_contigs.fa_assembly.RAST.CDS.223_mRNA
   Rhea 19670, 19672; KEGG R00335; MetaNetX MNXR102043

43. 2'-Deoxyadenosine 5'-monophosphate phosphohydrolase, EC 3.1.3.5
   H2O + dAMP => Phosphate + Deoxyadenosine  (cytosol)
   Genes: bin18_SPAdes_re-assembly_contigs.fa_assembly.RAST.CDS.739 and bin18_SPAdes_re-assembly_contigs.fa_assembly.RAST.CDS.739_mRNA
   Rhea 29374; KEGG R02088; MetaNetX MNXR102036

44. 2'-Deoxyguanosine 5'-diphosphate:oxidized-thioredoxin 2'-oxidoreductase, EC 1.17.4.1
   GDP + trdrd => H2O + dGDP + trdox  (cytosol)
   Genes: bin18_SPAdes_re-assembly_contigs.fa_assembly.RAST.CDS.929 or (bin18_SPAdes_re-assembly_contigs.fa_assembly.RAST.CDS.1139_mRNA and bin18_SPAdes_re-assembly_contigs.fa_assembly.RAST.CDS.1139)
   Rhea 28032, 28033; KEGG R02019; MetaNetX MNXR104062

45. ATP:carbamate phosphotransferase, EC 2.7.2.2
   ATP + CO2 + NH3 <=> ADP + 2 H+ + Carbamoylphosphate  (cytosol)
   Genes: bin18_SPAdes_re-assembly_contigs.fa_assembly.RAST.CDS.177 and bin18_SPAdes_re-assembly_contigs.fa_assembly.RAST.CDS.177_mRNA
   KEGG R00150; MetaNetX MNXR96482

46. ATP:dIDP phosphotransferase, EC 2.7.4.6
   ATP + dIDP <=> ADP + dITP  (cytosol)
   Genes: bin18_SPAdes_re-assembly_contigs.fa_assembly.RAST.CDS.1402_mRNA and bin18_SPAdes_re-assembly_contigs.fa_assembly.RAST.CDS.1402
   Rhea 30942; KEGG R03530; MetaNetX MNXR101934

47. 2'-Deoxyinosine-5'-triphosphate pyrophosphohydrolase, EC 3.6.1.-, 3.6.1.19
   H2O + dITP => PPi + 2 H+ + dIMP  (cytosol)
   Genes: bin18_SPAdes_re-assembly_contigs.fa_assembly.RAST.CDS.119
   Rhea 28343, 28345; KEGG R03531; MetaNetX MNXR102050

48. 2'-Deoxyadenosine 5'-triphosphate:oxydized-thioredoxin 2'-oxidoreductase, EC 1.17.4.2
   ATP + trdrd => H2O + dATP + trdox  (cytosol)
   Genes: bin18_SPAdes_re-assembly_contigs.fa_assembly.RAST.CDS.1770_mRNA and bin18_SPAdes_re-assembly_contigs.fa_assembly.RAST.CDS.1770
   KEGG R02014; MetaNetX MNXR104070

49. rxn04457
   5-Hydroxy-2-oxo-4-ureido-2,5-dihydro-1H-imidazole-5-carboxylate => CO2 + (R)-Allantoin  (cytosol)
   KEGG R06605; MetaNetX MNXR110387

50. ATP hydrolysis, EC 3.6.3.39, 3.6.3.43, 3.6.3.29, 3.6.3.40, 3.6.3.1, 3.6.1.3, 3.6.3.32, 3.6.3.22, 3.6.3.10, 3.6.3.35, 3.6.3.6, 3.6.3.4, 3.6.4.6, 3.6.3.9, 3.6.3.51, 3.6.1.15, 3.6.3.55, 3.6.3.2, 3.6.3.33, 3.6.4.9, 3.6.4.1, 3.6.3.30, 3.6.4.5, 3.6.4.13, 3.6.3.23, 3.6.3.7, 3.6.3.25, 3.6.4.4, 3.6.4.8, 3.6.3.52, 3.6.3.50, 3.6.3.42, 3.6.1.5, 3.6.4.7, 3.6.4.12, 3.6.3.36, 3.6.4.2, 3.6.3.28, 3.6.3.46, 3.6.3.15, 3.6.3.47, 3.6.3.38, 3.6.4.3, 3.6.3.26, 3.6.3.21, 3.6.3.14, 3.6.3.31, 3.6.3.19, 3.6.3.20, 3.6.3.44, 3.6.3.53, 3.6.3.8, 3.6.3.3, 3.6.3.54, 3.6.4.10, 3.6.3.24, 3.6.3.37, 3.6.3.16, 3.6.3.17, 3.6.1.8, 3.6.3.27, 3.6.3.48, 3.6.3.49, 3.6.4.11, 3.6.3.34, 3.6.3.11, 3.6.3.18, 3.6.3.5, 3.6.3.41, 3.6.3.12
   ATP + H2O => ADP + Phosphate + H+  (cytosol)
   Rhea 15184, 20855; KEGG R00086, R10531; MetaNetX MNXR101689, MNXR101362